One subsystem of The Consensus Genome-Scale Metabolic Model of Yeast (hongzhonglu/digital_cell_course), a genome-scale metabolic model of Saccharomyces cerevisiae S288C: 5 reactions and 1 gene.

1. lignoceric acid transport, ER membrane-ER
   lignoceric acid [endoplasmic reticulum membrane] <=> lignoceric acid [endoplasmic reticulum]
   MetaNetX MNXR128298

2. cerotic acid transport, ER membrane-ER
   cerotic acid [endoplasmic reticulum membrane] <=> cerotic acid [endoplasmic reticulum]
   MetaNetX MNXR136128

3. ergosterol transport, ER-ER membrane
   ergosterol [endoplasmic reticulum] <=> ergosterol [endoplasmic reticulum membrane]
   MetaNetX MNXR97950

4. phosphate transport, ER-ER membrane
   phosphate [endoplasmic reticulum] => phosphate [endoplasmic reticulum membrane]
   MetaNetX MNXR102871

5. Probable ATP-dependent permease
   cholesterol [endoplasmic reticulum] <=> cholesterol [endoplasmic reticulum membrane]
   Genes: ADP1
   Note: added after new annotation (PR #142)

Subsystem: Transport [erm, er]